Coenzyme A Biosynthesis in an organism or community that the file does not name
Subsystem of Mb_iAF692 (ankueken/concordant_complexes), a genome-scale metabolic model of an organism or community that the file does not name. It holds 8 reactions and 5 genes.

1. 3 methyl 2 oxobutanoate hydroxymethyltransferase, EC 2.1.2.11
   3 Methyl 2 oxobutanoate + H2O + 5 10 Methylenetetrahydrofolate -> 2 Dehydropantoate + 5 6 7 8 Tetrahydrofolate  (cytosol)
   Note: PROTEIN_ASSOCIATION:
PROTEIN_CLASS: 2.1.2.11

2. 2 dehydropantoate 2 reductase, EC 1.1.1.169
   2 Dehydropantoate + H + Nicotinamide adenine dinucleotide phosphate reduced -> NADP+ + R Pantoate  (cytosol)
   Note: PROTEIN_ASSOCIATION:
PROTEIN_CLASS: 1.1.1.169

3. pantothenate synthase, EC 6.3.2.1
   beta Alanine + ATP + R Pantoate -> AMP + H + R Pantothenate + Diphosphate  (cytosol)
   Genes: MBd2143
   Note: PROTEIN_ASSOCIATION: PanC1
PROTEIN_CLASS: 6.3.2.1

4. pantothenate kinase, EC 2.7.1.33
   ATP + R Pantothenate -> D 4 Phosphopantothenate + ADP + H  (cytosol)
   Genes: MBd2142
   Note: PROTEIN_ASSOCIATION: CoaA1
PROTEIN_CLASS: 2.7.1.33

5. phosphopantothenate cysteine ligase, EC 6.3.2.5
   D 4 Phosphopantothenate + CTP + L Cysteine -> N R 4 Phosphopantothenoyl L cysteine + CMP + H + Diphosphate  (cytosol)
   Genes: MBd2141
   Note: PROTEIN_ASSOCIATION: Dfp.1
PROTEIN_CLASS: 6.3.2.5

6. phosphopantothenoylcysteine decarboxylase, EC 4.1.1.36
   N R 4 Phosphopantothenoyl L cysteine + H -> CO2 + Pantetheine 4 phosphate  (cytosol)
   Genes: MBd2141
   Note: PROTEIN_ASSOCIATION: Dfp.1
PROTEIN_CLASS: 4.1.1.36

7. pantetheine phosphate adenylyltransferase, EC 2.7.7.3
   ATP + H + Pantetheine 4 phosphate -> Dephospho CoA + Diphosphate  (cytosol)
   Genes: MBd1131
   Note: PROTEIN_ASSOCIATION: CoaD
PROTEIN_CLASS: 2.7.7.3

8. dephospho CoA kinase, EC 2.7.1.24
   ATP + Dephospho CoA -> ADP + CoA + H  (cytosol)
   Genes: MBd3381
   Note: PROTEIN_ASSOCIATION: CoaE.1
PROTEIN_CLASS: 2.7.1.24